Path2Models BMID000000140602: Vitamin B6 metabolism
Organism: Burkholderia gladioli (strain BSR3)
18 reactions and 15 genes.
The model assigns no subsystems; reactions are grouped by the KEGG pathway of their KEGG reaction, so a group may be only a fragment of its pathway. Arrows are two-way because the pipeline did not curate directions.

1. Pyridoxamine-5'-phosphate:oxygen oxidoreductase (deaminating), EC 1.4.3.5
   H2O + pyridoxamine 5'-phosphate(1-) + dioxygen ⇌ NH4(+) + pyridoxal 5'-phosphate + hydrogen peroxide  (intracellular)
   Genes: bgla_1g32760 or MetaCyc_GHSQ_3348_MONOMER

2. Pyridoxamine:oxygen oxidoreductase (deaminating), EC 1.4.3.5
   H2O + dioxygen + pyridoxaminium(1+) ⇌ NH4(+) + hydrogen peroxide + pyridoxal  (intracellular)
   Genes: bgla_1g32760

3. ATP:pyridoxal 5'-phosphotransferase, EC 2.7.1.35
   H(+) + pyridoxal 5'-phosphate + ADP ⇌ ATP + pyridoxal  (intracellular)
   Genes: bgla_1g11320 or MetaCyc_GHSQ_1160_MONOMER

4. Pyridoxine:oxygen oxidoreductase (deaminating), EC 1.1.3.12, 1.4.3.5
   dioxygen + pyridoxine ⇌ hydrogen peroxide + pyridoxal  (intracellular)
   Genes: bgla_1g32760

5. Pyridoxine:NADP+ 4-oxidoreductase, EC 1.1.1.65
   H(+) + pyridoxal + NADPH ⇌ pyridoxine + NADP(+)  (intracellular)
   Genes: bgla_1g32760

6. ATP:pyridoxine 5'-phosphotransferase, EC 2.7.1.-, 2.7.1.35
   H(+) + pyridoxine 5'-phosphate(2-) + ADP ⇌ ATP + pyridoxine  (intracellular)
   Genes: bgla_1g11320 or MetaCyc_GHSQ_1160_MONOMER

7. pyridoxine-5'-phosphate phosphohydrolase, EC 3.1.3.74
   H2O + pyridoxine 5'-phosphate(2-) ⇌ pyridoxine + phosphate  (intracellular)
   Genes: bgla_1g11320

8. pyridoxal-5'-phosphate phosphohydrolase, EC 3.1.3.74
   pyridoxal + phosphate ⇌ pyridoxal 5'-phosphate + H2O  (intracellular)
   Genes: bgla_1g11320

9. Pyridoxine 5-phosphate:oxygen oxidoreductase, EC 1.4.3.5
   dioxygen + pyridoxine 5'-phosphate(2-) ⇌ pyridoxal 5'-phosphate + hydrogen peroxide  (intracellular)
   Genes: bgla_1g32760 or MetaCyc_GHSQ_3348_MONOMER

10. ATP:pyridoxal 5'-phosphotransferase, EC 2.7.1.35
   H(+) + pyridoxamine 5'-phosphate(1-) + ADP ⇌ ATP + pyridoxaminium(1+)  (intracellular)
   Genes: bgla_1g11320 or MetaCyc_GHSQ_1160_MONOMER

11. pyridoxamine-5'-phosphate phosphohydrolase, EC 3.1.3.74
   H2O + pyridoxamine 5'-phosphate(1-) ⇌ pyridoxaminium(1+) + phosphate  (intracellular)
   Genes: bgla_1g11320

12. pyridoxine 5'-phosphate synthase, EC 2.6.99.2
   H(+) + 2 H2O + pyridoxine 5'-phosphate(2-) + phosphate ⇌ 3-ammonio-2-oxopropyl phosphate(1-) + 1-deoxy-D-xylulose 5-phosphate(2-)  (intracellular)
   Genes: bgla_1g10550 or MetaCyc_GHSQ_1079_MONOMER

13. R07406, EC 1.1.1.262
   2 H(+) + (2S)-2-amino-3-oxo-4-(phosphonatooxy)butanoate ⇌ 3-ammonio-2-oxopropyl phosphate(1-) + CO(2)  (intracellular)

14. O-Phospho-4-hydroxy-L-threonine phospho-lyase (adding water), EC 4.2.3.1
   H2O + 4-(phosphonooxy)-L-threonine ⇌ 4-hydroxy-L-threonine + phosphate  (intracellular)
   Genes: bgla_1g23220

15. NAD-dependent threonine 4-phosphate dehydrogenase, EC 1.1.1.262
   2 H(+) + NADH(2-) + (2S)-2-amino-3-oxo-4-(phosphonatooxy)butanoate ⇌ 4-(phosphonooxy)-L-threonine + NAD(+)  (intracellular)
   Genes: bgla_1g16080 or bgla_1g34170 or MetaCyc_GHSQ_3491_MONOMER

16. 4-phospho-D-erythronate:NAD+ 2-oxidoreductase, EC 1.1.1.290
   H(+) + NADH(2-) + (R)-3-hydroxy-2-oxo-4-(phosphonatoooxy)butanoate ⇌ 4-O-phosphonato-D-erythronate(3-) + NAD(+)  (intracellular)

17. D-erythrose 4-phosphate:NAD+ oxidoreductase, EC 1.2.1.72
   H2O + D-erythrose 4-phosphate(2-) + NAD(+) ⇌ 2 H(+) + NADH(2-) + 4-O-phosphonato-D-erythronate(3-)  (intracellular)
   Genes: MetaCyc_GHSQ_589_MONOMER

18. O-Phospho-4-hydroxy-L-threonine:2-oxoglutarate aminotransferase, EC 2.6.1.52
   2-oxoglutarate + 4-(phosphonooxy)-L-threonine ⇌ (R)-3-hydroxy-2-oxo-4-(phosphonatoooxy)butanoate + L-glutamate  (intracellular)
   Genes: bgla_1g09590 or bgla_1p0770 or MetaCyc_GHSQ_7418_MONOMER or MetaCyc_GHSQ_980_MONOMER

Genes: bgla_1g32760, MetaCyc_GHSQ_3348_MONOMER, bgla_1g11320, MetaCyc_GHSQ_1160_MONOMER, bgla_1g23220, bgla_1g16080, bgla_1g34170, MetaCyc_GHSQ_3491_MONOMER, bgla_1g09590, bgla_1p0770, MetaCyc_GHSQ_7418_MONOMER, MetaCyc_GHSQ_980_MONOMER, bgla_1g10550, MetaCyc_GHSQ_1079_MONOMER, MetaCyc_GHSQ_589_MONOMER